Galactose metabolism in Saccharomyces cerevisiae S288C
Subsystem of Model Exported from COBRA Toolbox (hongzhonglu/yeast_GEM_multi_omics_analysis), a genome-scale metabolic model of Saccharomyces cerevisiae S288C. It holds 5 reactions and 2 genes.

reaction | equation | compartment | EC | gene rule | PMID
r_1084: UTP-glucose-1-phosphate uridylyltransferase | D-glucose 1-phosphate + H+ + UTP ⇌ diphosphate + UDP-D-glucose | cytoplasm | - | YHL012W or UGP1 [YKL035W] | -
r_4393: ATP:D-tagatose 6-phosphotransferase | ATP + D-tagatose → ADP + H+ + D-tagatofuranose 6-phosphate | cytoplasm | - | - | -
r_4394: D-tagatose 6-phosphate 4-epimerase | D-tagatofuranose 6-phosphate ⇌ D-fructose 6-phosphate | cytoplasm | - | - | -
r_4585: a-galactosidase (stachyose) | H2O + stachyose → D-galactose + raffinose | cytoplasm | - | - | -
r_4586: stachyose synthase | sucrose + stachyose → 2 raffinose | cytoplasm | - | - | -